Fatty acid biosynthesis in Ligilactobacillus salivarius
Subsystem of Lactobacillus salivarius strain BCRC 14759 (Tjmoutinho/Lactobacillus), a genome-scale metabolic model of Ligilactobacillus salivarius. It holds 18 reactions and 5 genes.
The model file names no subsystems; reactions are grouped by the subsystem or pathway that their identifiers have in BiGG, VMH, KEGG or MetaCyc, so a group may be only a fragment of its pathway.

1. Dodecanoyl-[acyl-carrier protein]:malonyl-CoA C-acyltransferase(decarboxylating, oxoacyl- and enoyl-reducing) (rxn05324_c), EC 1.3.1.9, 2.3.1.86
   NADH + 2 H+ + (2E)-Dodecenoyl-[acp] -> NAD + Dodecanoyl-ACP  (cytosol)
   Genes: 1624__SBML_DOTqSBML_DOT__peg_._1092

2. dodecanoyl-[acyl-carrier-protein]:malonyl-[acyl-carrier-protein] C-acyltransferase (decarboxylating) (rxn05345_c), EC 2.3.1.179, 2.3.1.180, 2.3.1.41
   Dodecanoyl-ACP + Malonyl-acyl-carrierprotein- -> CO2 + 3-oxotetradecanoyl-acp + ACP  (cytosol)
   Genes: (1624__SBML_DOTqSBML_DOT__peg_._1082 or 1624__SBML_DOTqSBML_DOT__peg_._212) and 1624__SBML_DOTqSBML_DOT__peg_._1086

3. [Acyl-carrier-protein] acetyltransferase (rxn05458_c)
   CoA + H+ + hexadecanoyl-acp <-> Palmitoyl-CoA + ACP  (cytosol)
   Genes: 1624__SBML_DOTqSBML_DOT__peg_._1084

4. Malonyl-CoA:[acyl-carrier-protein] S-malonyltransferase (rxn05465_c), EC 2.3.1.39, 2.3.1.85, 2.3.1.86
   H+ + Malonyl-CoA + ACP <-> CoA + Malonyl-acyl-carrierprotein-  (cytosol)
   Genes: 1624__SBML_DOTqSBML_DOT__peg_._1084

5. butyryl-[acyl-carrier protein]:malonyl-[acyl-carrier-protein] C-acyltransferase (decarboxylating) (rxn05346_c), EC 2.3.1.179, 2.3.1.180, 2.3.1.41
   Butyryl-ACP + Malonyl-acyl-carrierprotein- -> CO2 + 3-Oxohexanoyl-[acp] + ACP  (cytosol)
   Genes: (1624__SBML_DOTqSBML_DOT__peg_._1082 or 1624__SBML_DOTqSBML_DOT__peg_._212) and 1624__SBML_DOTqSBML_DOT__peg_._1086

6. acetyl-CoA:[acyl-carrier-protein] S-acetyltransferase (rxn05349_c), EC 2.3.1.179, 2.3.1.180, 2.3.1.38
   Acetyl-CoA + ACP <-> CoA + Acetyl-ACP  (cytosol)
   Genes: (1624__SBML_DOTqSBML_DOT__peg_._1082 or 1624__SBML_DOTqSBML_DOT__peg_._212) and 1624__SBML_DOTqSBML_DOT__peg_._1086

7. Acyl-[acyl-carrier-protein]:malonyl-[acyl-carrier-protein] C-acyltransferase (decarboxylating) (rxn05347_c), EC 2.3.1.179, 2.3.1.180, 2.3.1.41
   Malonyl-acyl-carrierprotein- + Acetyl-ACP -> CO2 + Acetoacetyl-ACP + ACP  (cytosol)
   Genes: (1624__SBML_DOTqSBML_DOT__peg_._1082 or 1624__SBML_DOTqSBML_DOT__peg_._212) and 1624__SBML_DOTqSBML_DOT__peg_._1086

8. hexanoyl-[acyl-carrier protein]:malonyl-[acyl-carrier-protein] C-acyltransferase (decarboxylating) (rxn05350_c), EC 2.3.1.179, 2.3.1.180, 2.3.1.41
   H+ + Hexanoyl-ACP + Malonyl-acyl-carrierprotein- -> CO2 + 3-oxooctanoyl-acp + ACP  (cytosol)
   Genes: (1624__SBML_DOTqSBML_DOT__peg_._1082 or 1624__SBML_DOTqSBML_DOT__peg_._212) and 1624__SBML_DOTqSBML_DOT__peg_._1086

9. Decanoyl-[acyl-carrier protein]:malonyl-[acyl-carrier-protein] C-acyltransferase (decarboxylating) (rxn05348_c), EC 2.3.1.179, 2.3.1.180, 2.3.1.41
   Decanoyl-ACP + Malonyl-acyl-carrierprotein- -> CO2 + 3-oxododecanoyl-acp + ACP  (cytosol)
   Genes: (1624__SBML_DOTqSBML_DOT__peg_._1082 or 1624__SBML_DOTqSBML_DOT__peg_._212) and 1624__SBML_DOTqSBML_DOT__peg_._1086

10. Tetradecanoyl-[acyl-carrier protein]:malonyl-[acyl-carrier-protein] C-acyltransferase (decarboxylating) (rxn05344_c), EC 2.3.1.179, 2.3.1.180, 2.3.1.41
   Myristoyl-ACP + Malonyl-acyl-carrierprotein- -> CO2 + 3-oxohexadecanoyl-acp + ACP  (cytosol)
   Genes: (1624__SBML_DOTqSBML_DOT__peg_._1082 or 1624__SBML_DOTqSBML_DOT__peg_._212) and 1624__SBML_DOTqSBML_DOT__peg_._1086

11. Octanoyl-[acyl-carrier protein]:malonyl-[acyl-carrier-protein] C-acyltransferase (decarboxylating) (rxn05343_c), EC 2.3.1.179, 2.3.1.180, 2.3.1.41
   Octanoyl-ACP + Malonyl-acyl-carrierprotein- -> CO2 + 3-oxodecanoyl-acp + ACP  (cytosol)
   Genes: (1624__SBML_DOTqSBML_DOT__peg_._1082 or 1624__SBML_DOTqSBML_DOT__peg_._212) and 1624__SBML_DOTqSBML_DOT__peg_._1086

12. Decanoyl-[acyl-carrier protein]:malonyl-CoA C-acyltransferase(decarboxylating, oxoacyl- and enoyl-reducing) (rxn05327_c), EC 1.3.1.9, 2.3.1.86
   NADH + 2 H+ + (2E)-Decenoyl-[acp] -> NAD + Decanoyl-ACP  (cytosol)
   Genes: 1624__SBML_DOTqSBML_DOT__peg_._1092

13. Butyryl-[acyl-carrier protein]:malonyl-CoA C-acyltransferase(decarboxylating, oxoacyl- and enoyl-reducing) (rxn05322_c), EC 1.3.1.9, 2.3.1.86
   NADH + 2 H+ + But-2-enoyl-[acyl-carrier protein] -> NAD + Butyryl-ACP  (cytosol)
   Genes: 1624__SBML_DOTqSBML_DOT__peg_._1092

14. rxn07579 (rxn07579_c), EC 1.3.1.-, 1.3.1.9
   NADH + H+ + (2E)-Octadecenoyl-[acp] <-> NAD + Stearoyl-[acyl-carrier protein]  (cytosol)
   Genes: 1624__SBML_DOTqSBML_DOT__peg_._1092

15. Octanoyl-[acyl-carrier protein]:malonyl-CoA C-acyltransferase(decarboxylating, oxoacyl- and enoyl-reducing) (rxn05325_c), EC 1.3.1.9, 2.3.1.86
   NADH + H+ + (2E)-Octenoyl-[acp] -> NAD + Octanoyl-ACP  (cytosol)
   Genes: 1624__SBML_DOTqSBML_DOT__peg_._1092

16. Hexadecanoyl-[acyl-carrier protein]:malonyl-CoA C-acyltransferase(decarboxylating, oxoacyl- and enoyl-reducing) (rxn05328_c), EC 1.3.1.9, 2.3.1.86
   NADH + H+ + (2E)-Hexadecenoyl-[acp] -> NAD + hexadecanoyl-acp  (cytosol)
   Genes: 1624__SBML_DOTqSBML_DOT__peg_._1092

17. Tetradecanoyl-[acyl-carrier protein]:malonyl-CoA C-acyltransferase(decarboxylating, oxoacyl- and enoyl-reducing) (rxn05323_c), EC 1.3.1.9, 2.3.1.86
   NADH + 2 H+ + (2E)-Tetradecenoyl-[acp] -> NAD + Myristoyl-ACP  (cytosol)
   Genes: 1624__SBML_DOTqSBML_DOT__peg_._1092

18. Hexanoyl-[acyl-carrier protein]:malonyl-CoA C-acyltransferase(decarboxylating, oxoacyl- and enoyl-reducing) (rxn05326_c), EC 1.3.1.9, 2.3.1.86
   NADH + H+ + (2E)-Hexenoyl-[acp] -> NAD + Hexanoyl-ACP  (cytosol)
   Genes: 1624__SBML_DOTqSBML_DOT__peg_._1092